Cardiolipin Biosynthesis CL(11:0/13:0/a-13:0/i-22:0) (SMP0258102)

Organism: Mus musculus
Category: Metabolite Pathway / Metabolic

Description
Cardiolipin (CL) is an important component of the inner mitochondrial membrane where it constitutes about 20% of the total lipid composition. It is essential for the optimal function of numerous enzymes that are involved in mitochondrial energy metabolism (Wikipedia). Cardiolipin biosynthesis occurs mainly in the mitochondria, but there also exists an alternative synthesis route for CDP-diacylglycerol that takes place in the endoplasmic reticulum. This second route may supplement this pathway. All membrane-localized enzymes are coloured dark green in the image. First, dihydroxyacetone phosphate (or glycerone phosphate) from glycolysis is used by the cytosolic enzyme glycerol-3-phosphate dehydrogenase [NAD(+)] to synthesize sn-glycerol 3-phosphate. Second, the mitochondrial outer membrane enzyme glycerol-3-phosphate acyltransferase esterifies an acyl-group to the sn-1 position of sn-glycerol 3-phosphate to form 1-acyl-sn-glycerol 3-phosphate (lysophosphatidic acid or LPA). Third, the enzyme 1-acyl-sn-glycerol-3-phosphate acyltransferase converts LPA into phosphatidic acid (PA or 1,2-diacyl-sn-glycerol 3-phosphate) by esterifying an acyl-group to the sn-2 position of the glycerol backbone. PA is then transferred to the inner mitochondrial membrane to continue cardiolipin synthesis. Fourth, magnesium-dependent phosphatidate cytidylyltransferase catalyzes the conversion of PA into CDP-diacylglycerol. Fifth, CDP-diacylglycerol--glycerol-3-phosphate 3-phosphatidyltransferase synthesizes phosphatidylglycerophosphate (PGP). Sixth, phosphatidylglycerophosphatase and protein-tyrosine phosphatase dephosphorylates PGP to form phosphatidylglycerol (PG). Last, cardiolipin synthase catalyzes the synthesis of cardiolipin by transferring a phosphatidyl group from a second CDP-diacylglycerol to PG. It requires a divalent metal cation cofactor.

References
PMID 3027100, PMID 3755721, PMID 3015943, PMID 1721057, PMID 16682971, PMID 16141072